One subsystem of blankName (QuantitativeBiology/ai-hackathon-humangem), a genome-scale metabolic model of Homo sapiens: 28 reactions and 22 genes.

1. MAR04657, EC 2.3.1.37
   2-amino-3-oxoadipate + H+ → 5-aminolevulinate + CO2  (mitochondria)
   Genes: ALAS1 or ALAS2 or CPNE7
   Evidence: PMID 7592562

2. 5-aminolevulinate hydro-lyase (adding 5-aminolevulinate and cyclizing, EC 4.2.1.24
   2 5-aminolevulinate → H+ + 2 H2O + porphobilinogen  (cytosol)
   Genes: ALAD
   Evidence: PMID 15144063, 2394940

3. porphobilinogen:(4-[2-carboxyethyl]-3-[carboxymethyl]pyrrol-2-yl)methyltransferase (hydrolysing), EC 2.5.1.61
   H2O + 4 porphobilinogen → 4 H+ + hydroxymethylbilane + 4 NH3  (cytosol)
   Genes: HMBS
   Evidence: PMID 1418238

4. Hydroxymethylbilane hydro-lyase(cyclizing), EC 4.2.1.75
   hydroxymethylbilane → H2O + uroporphyrinogen III  (cytosol)
   Genes: UROS
   Evidence: PMID 3138984, 6466301, 7092213

5. Uroporphyrinogen-III carboxy-lyase, EC 4.1.1.37
   4 H+ + uroporphyrinogen III → 4 CO2 + coproporphyrinogen III  (cytosol)
   Genes: UROD

6. Coproporphyrinogen:oxygen oxidoreductase(decarboxylating), EC 1.3.3.3
   coproporphyrinogen III + 2 H+ + O2 → 2 CO2 + 2 H2O + protoporphyrinogen IX  (cytosol)
   Genes: CPOX
   Evidence: PMID 11248690, 16176984, 16239244

7. protoporphyrinogen-IX:oxygen oxidoreductase, EC 1.3.3.4
   3 O2 + protoporphyrinogen IX → 3 H2O2 + protoporphyrin  (cytosol)
   Genes: PPOX

8. Ferrochelatase, Cytosol
   Fe2+ + protoporphyrin → 2 H+ + heme  (cytosol)
   Evidence: PMID 21749716

9. MAR09717
   globin + heme → hemoglobin  (cytosol)

10. MAR04763, EC 1.14.99.3
   3 FADH2 + 2 H+ + hemoglobin + 3 O2 → biliverdin + CO + 3 FAD + Fe3+ + globin + 3 H2O  (cytosol)
   Genes: HMOX1 or HMOX2

11. Bilirubin:NAD+ oxidoreductase, EC 1.3.1.24
   biliverdin + H+ + NADH → bilirubin + NAD+  (cytosol)
   Genes: BLVRB or BLVRA

12. Bilirubin:NADP+ oxidoreductase, EC 1.5.1.30, 1.3.1.24
   biliverdin + H+ + NADPH → bilirubin + NADP+  (cytosol)
   Genes: BLVRB or BLVRA

13. MAR20091, EC 2.5.1.-, 2.5.1.141
   farnesyl-PP + H2O + heme → PPi + Fe(II)-heme o  (cytosol)
   Genes: COX10

14. Protoporphyrinogen Oxidase (Aerobic)
   1.5 O2 + protoporphyrinogen IX → 3 H2O + protoporphyrin  (cytosol)
   Evidence: PMID 21749716

15. MAR04770
   coproporphyrin III + 6 H+ ⇌ coproporphyrinogen III  (cytosol)
   Evidence: PMID 11281297

16. MAR04768
   6 H+ + uroporphyrin III ⇌ uroporphyrinogen III  (cytosol)
   Evidence: PMID 11281297

17. MAR04769
   6 H+ + uroporphyrin I ⇌ uroporphyrinogen III  (cytosol)
   Evidence: PMID 11281297

18. MAR04771
   H2O + uroporphyrinogen I ⇌ hydroxymethylbilane  (cytosol)

19. protoporphyrinogen-IX:oxygen oxidoreductase, EC 1.3.3.4
   3 O2 + protoporphyrinogen IX → 3 H2O2 + protoporphyrin  (mitochondria)
   Genes: PPOX
   Evidence: PMID 14535846, 16621625, 9578577

20. Ferrochelatase, Mitochondrial, EC 4.99.1.1
   Fe2+ + protoporphyrin → 2 H+ + heme  (mitochondria)
   Genes: FECH
   Evidence: PMID 7983009, 11175906, 11215517, 11853551, 11947230, 1624416, 182145, 2310748, 3196293, 3702737, 406931, 6425295, 7309736, 8818224, 9712849, 9808757

21. Cytochrome c apocytochrome-c-lyase, EC 4.4.1.17
   apocytochrome-C + heme → cytochrome-C  (mitochondria)
   Genes: HCCS

22. MAR20090, EC 2.5.1.-, 2.5.1.141
   H2O + heme + farnesyl-PP → PPi + Fe(II)-heme o  (mitochondria)
   Genes: COX10

23. Uroporphyrinogen I carboxy-lyase, EC 4.1.1.37
   4 H+ + uroporphyrinogen I → 4 CO2 + coproporphyrinogen I  (cytosol)
   Genes: UROD
   Evidence: PMID 17360334

24. MAR04773
   coproporphyrin I + 6 H+ ⇌ coproporphyrinogen I  (cytosol)
   Evidence: PMID 11281297

25. Protoporphyrinogen Oxidase, Mitochondrial, EC 1.3.3.4
   3 O2 + 2 protoporphyrinogen IX → 6 H2O + 2 protoporphyrin  (mitochondria)
   Genes: PPOX
   Evidence: PMID 8771201

26. MAR20092, EC 2.5.1.-, 2.5.1.141
   H2O + farnesyl-PP + heme → PPi + Fe(II)-heme o  (nucleus)
   Genes: COX10

27. Fe(II):oxygen oxidoreductase, EC 1.16.3.1
   4 Fe2+ + 4 H+ + O2 → 4 Fe3+ + 2 H2O  (extracellular)
   Genes: CP or HPS3 or FXN or FTH1 or FTMT
   Evidence: PMID 16405854, 2154449, 9162052, 9722559

28. MAR06395, EC 1.-.-.-
   ascorbate + 2 Fe3+ → dehydroascorbic acid + 2 Fe2+ + 2 H+  (extracellular)
   Genes: CYBRD1

Subsystem: Porphyrin metabolism